The Consensus Genome-Scale Metabolic Model of Yeast (hongzhonglu/digital_cell_course): Biosynthesis of unsaturated fatty acids
Organism: Saccharomyces cerevisiae S288C
34 reactions and 9 genes.

- H2O + palmitoyl-CoA -> CoA + H+ + palmitate in the peroxisome. peroxisomal acyl-CoA thioesterase (EC 3.1.2.2), encoded by TES1 [YJR019C]. PMID 10092594. KEGG R01274; MetaNetX MNXR99131.
- H+ + NADPH + trans-but-2-enoyl-ACP -> NADP(+) + butanoyl-ACP in the mitochondrion. enoyl-ACP reductase (butanoyl-ACP) (EC 1.3.1.104), encoded by ETR1 [YBR026C]. PMID 11509667.
- H+ + NADPH + trans-hex-2-enoyl-ACP -> NADP(+) + hexanoyl-ACP in the mitochondrion. enoyl-ACP reductase (hexanoyl-ACP) (EC 1.3.1.104), encoded by ETR1 [YBR026C]. PMID 11509667.
- H+ + NADPH + trans-oct-2-enoyl-ACP -> NADP(+) + octanoyl-ACP in the mitochondrion. enoyl-ACP reductase (octanoyl-ACP) (EC 1.3.1.104), encoded by ETR1 [YBR026C]. PMID 11509667.
- lauroyl-CoA + malonyl-CoA + H+ -> CO2 + CoA + 3-oxotetradecanoyl-CoA in the endoplasmic reticulum membrane. elongase I (3-oxotetradecanoyl-CoA) (EC 2.3.1.199), encoded by ELO1 [YJL196C]. PMID 22345606. MetaNetX MNXR122920.
- H+ + 3-oxotetradecanoyl-CoA + NADPH -> NADP(+) + (S)-3-hydroxytetradecanoyl-CoA in the endoplasmic reticulum membrane. B-ketoacyl-CoA reductase ((S)-3-hydroxytetradecanoyl-CoA) (EC 1.1.1.330), encoded by IFA38 [YBR159W]. PMID 22345606.
- (S)-3-hydroxytetradecanoyl-CoA <-> H2O + trans-tetradec-2-enoyl-CoA in the endoplasmic reticulum membrane. B-hydroxyacyl-CoA dehydratase (trans-tetradec-2-enoyl-CoA) (EC 4.2.1.134), encoded by PHS1 [YJL097W]. PMID 22345606. KEGG R04740; MetaNetX MNXR97891.
- H+ + NADPH + trans-tetradec-2-enoyl-CoA -> myristoyl-CoA + NADP(+) in the endoplasmic reticulum membrane. trans-2-enoyl-CoA reductase (n-C14:0CoA) (EC 1.3.1.93), encoded by TSC13 [YDL015C]. PMID 22345606. KEGG R03989; MetaNetX MNXR95374.
- malonyl-CoA + H+ + myristoyl-CoA -> CO2 + CoA + 3-oxopalmitoyl-CoA in the endoplasmic reticulum membrane. elongase I (3-oxopalmitoyl-CoA) (EC 2.3.1.199), encoded by ELO1 [YJL196C]. PMID 22345606. MetaNetX MNXR122921.
- H+ + 3-oxopalmitoyl-CoA + NADPH -> NADP(+) + (S)-3-hydroxypalmitoyl-CoA in the endoplasmic reticulum membrane. B-ketoacyl-CoA reductase ((S)-3-hydroxypalmitoyl-CoA) (EC 1.1.1.330), encoded by IFA38 [YBR159W]. PMID 22345606.
- (S)-3-hydroxypalmitoyl-CoA <-> H2O + trans-hexadec-2-enoyl-CoA in the endoplasmic reticulum membrane. B-hydroxyacyl-CoA dehydratase (trans-hexadec-2-enoyl-CoA) (EC 4.2.1.134), encoded by PHS1 [YJL097W]. PMID 22345606.
- H+ + NADPH + trans-hexadec-2-enoyl-CoA -> palmitoyl-CoA + NADP(+) in the endoplasmic reticulum membrane. trans-2-enoyl-CoA reductase (n-C16:0CoA) (EC 1.3.1.93), encoded by TSC13 [YDL015C]. PMID 22345606.
- H+ + palmitoyl-CoA + oxygen + NADH -> 2 H2O + palmitoleoyl-CoA(4-) + NAD in the endoplasmic reticulum membrane. palmitoyl-CoA desaturase (n-C16:0CoA -> n-C16:1CoA), ER membrane (EC 1.14.19.1), encoded by OLE1 [YGL055W]. PMID 22345606.
- H+ + 3-oxooctadecanoyl-CoA + NADPH -> NADP(+) + 3-hydroxyoctadecanoyl-CoA in the endoplasmic reticulum membrane. B-ketoacyl-CoA reductase (3-hydroxyoctadecanoyl-CoA) (EC 1.1.1.330), encoded by IFA38 [YBR159W]. PMID 22345606. KEGG R07759; MetaNetX MNXR103465.
- 3-hydroxyoctadecanoyl-CoA <-> H2O + trans-octadec-2-enoyl-CoA in the endoplasmic reticulum membrane. B-hydroxyacyl-CoA dehydratase (trans-octadec-2-enoyl-CoA) (EC 4.2.1.134), encoded by PHS1 [YJL097W]. PMID 22345606. KEGG R07760; MetaNetX MNXR103466.
- H+ + NADPH + trans-octadec-2-enoyl-CoA -> stearoyl-CoA + NADP(+) in the endoplasmic reticulum membrane. trans-2-enoyl-CoA reductase (n-C18:0CoA) (EC 1.3.1.93), encoded by TSC13 [YDL015C]. PMID 22345606. KEGG R07761; MetaNetX MNXR97895.
- malonyl-CoA + H+ + stearoyl-CoA -> CO2 + CoA + 3-oxoicosanoyl-CoA in the endoplasmic reticulum membrane. elongase II or III (3-oxoicosanoyl-CoA) (EC 2.3.1.199), encoded by ELO2 [YCR034W] or ELO3 [YLR372W]. PMID 22345606. MetaNetX MNXR103450.
- H+ + 3-oxoicosanoyl-CoA + NADPH -> NADP(+) + 3-hydroxyicosanoyl-CoA in the endoplasmic reticulum membrane. B-ketoacyl-CoA reductase (3-hydroxyicosanoyl-CoA) (EC 1.1.1.330), encoded by IFA38 [YBR159W]. PMID 22345606. MetaNetX MNXR103451.
- 3-hydroxyicosanoyl-CoA <-> H2O + trans-icos-2-enoyl-CoA in the endoplasmic reticulum membrane. B-hydroxyacyl-CoA dehydratase (trans-icos-2-enoyl-CoA) (EC 4.2.1.134), encoded by PHS1 [YJL097W]. PMID 22345606.
- H+ + NADPH + trans-icos-2-enoyl-CoA -> icosanoyl-CoA + NADP(+) in the endoplasmic reticulum membrane. trans-2-enoyl-CoA reductase (n-C20:0CoA) (EC 1.3.1.93), encoded by TSC13 [YDL015C]. PMID 22345606.
- malonyl-CoA + H+ + icosanoyl-CoA -> CO2 + CoA + 3-oxodocosanoyl-CoA in the endoplasmic reticulum membrane. elongase II or III (3-oxodocosanoyl-CoA) (EC 2.3.1.199), encoded by ELO2 [YCR034W] or ELO3 [YLR372W]. PMID 22345606.
- H+ + 3-oxodocosanoyl-CoA + NADPH -> NADP(+) + 3-hydroxydocosanoyl-CoA in the endoplasmic reticulum membrane. B-ketoacyl-CoA reductase (3-hydroxydocosanoyl-CoA) (EC 1.1.1.330), encoded by IFA38 [YBR159W]. PMID 22345606. MetaNetX MNXR103455.
- 3-hydroxydocosanoyl-CoA <-> H2O + trans-docos-2-enoyl-CoA in the endoplasmic reticulum membrane. B-hydroxyacyl-CoA dehydratase (trans-docos-2-enoyl-CoA) (EC 4.2.1.134), encoded by PHS1 [YJL097W]. PMID 22345606.
- H+ + NADPH + trans-docos-2-enoyl-CoA -> docosanoyl-CoA + NADP(+) in the endoplasmic reticulum membrane. trans-2-enoyl-CoA reductase (n-C22:0CoA) (EC 1.3.1.93), encoded by TSC13 [YDL015C]. PMID 22345606.
- malonyl-CoA + H+ + docosanoyl-CoA -> CO2 + CoA + 3-oxotetracosanoyl-CoA in the endoplasmic reticulum membrane. elongase II or III (3-oxotetracosanoyl-CoA) (EC 2.3.1.199), encoded by ELO2 [YCR034W] or ELO3 [YLR372W]. PMID 22345606.
- H+ + 3-oxotetracosanoyl-CoA + NADPH -> NADP(+) + 3-hydroxytetracosanoyl-CoA in the endoplasmic reticulum membrane. B-ketoacyl-CoA reductase (3-hydroxytetracosanoyl-CoA) (EC 1.1.1.330), encoded by IFA38 [YBR159W]. PMID 22345606. MetaNetX MNXR118005. MetaNetX ID curated (PR #220)
- 3-hydroxytetracosanoyl-CoA -> H2O + trans-tetracos-2-enoyl-CoA in the endoplasmic reticulum membrane. B-hydroxyacyl-CoA dehydratase (trans-tetracos-2-enoyl-CoA) (EC 4.2.1.134), encoded by PHS1 [YJL097W]. PMID 22345606. MetaNetX MNXR118009. MetaNetX ID curated (PR #220) | rxnDirection curated (PR #227)
- H+ + NADPH + trans-tetracos-2-enoyl-CoA -> tetracosanoyl-CoA + NADP(+) in the endoplasmic reticulum membrane. trans-2-enoyl-CoA reductase (n-C24:0CoA) (EC 1.3.1.93), encoded by TSC13 [YDL015C]. PMID 22345606.
- malonyl-CoA + H+ + tetracosanoyl-CoA -> CO2 + CoA + 3-oxohexacosanoyl-CoA in the endoplasmic reticulum membrane. elongase III (3-oxohexacosanoyl-CoA) (EC 2.3.1.199), encoded by ELO3 [YLR372W]. PMID 22345606. MetaNetX MNXR118002.
- H+ + 3-oxohexacosanoyl-CoA + NADPH -> NADP(+) + (S)-3-hydroxyhexacosanoyl-CoA in the endoplasmic reticulum membrane. B-ketoacyl-CoA reductase ((S)-3-hydroxyhexacosanoyl-CoA) (EC 1.1.1.330), encoded by IFA38 [YBR159W]. PMID 22345606.
- (S)-3-hydroxyhexacosanoyl-CoA <-> H2O + trans-hexacos-2-enoyl-CoA in the endoplasmic reticulum membrane. B-hydroxyacyl-CoA dehydratase (trans-hexacos-2-enoyl-CoA) (EC 4.2.1.134), encoded by PHS1 [YJL097W]. PMID 22345606.
- H+ + NADPH + trans-hexacos-2-enoyl-CoA -> NADP(+) + hexacosanoyl-CoA in the endoplasmic reticulum membrane. trans-2-enoyl-CoA reductase (n-C26:0CoA) (EC 1.3.1.93), encoded by TSC13 [YDL015C]. PMID 22345606. MetaNetX MNXR118013.
- H+ + stearoyl-CoA + oxygen + NADH -> 2 H2O + NAD + oleoyl-CoA in the endoplasmic reticulum membrane. stearoyl-CoA desaturase (n-C18:0CoA -> n-C18:1CoA), ER membrane (EC 1.14.19.1), encoded by OLE1 [YGL055W]. PMID 22345606.
- H2O + trans-2,cis-9-octadecadienoyl-CoA -> CoA + H+ + (9Z,12Z)-octadecadienoate in the cytoplasm. palmitoyl-CoA hydrolase (EC 3.1.2.-, 3.1.2.2), no gene assigned. KEGG R08177; MetaNetX MNXR99136. metabolites observed in metabolomics data (PR #156)